Reactions with no subsystem in an organism or community that the file does not name
Subsystem of 1114 (emmaatlls/git_repository_emma), a genome-scale metabolic model of an organism or community that the file does not name. It holds 247 reactions and 8 genes.

1. Aryl alcohol dehydrogenase (AALDH)
   NADH + Phenylacetaldehyde <=> NAD+ + Phenylethyl alcohol  (cytosol)
   Genes: OCMEHE_02405

2. Anthranilate synthase (NH3) (ANSN)
   Chorismate + Ammonia => Anthranilate + H2O + Pyruvate  (cytosol)
   Genes: OCMEHE_02325

3. Arginine deiminase (ARGDI_1)
   L-Arginine + H2O => L-Citrulline + H+ + Ammonia  (cytosol)
   Genes: OCMEHE_01100

4. L-aspartate oxidase (deaminating; oxaloacetate) (ASPO5_2)
   L-Aspartate + H2O + O2 => Hydrogen peroxide + H+ + Ammonia + Oxaloacetate  (cytosol)
   Genes: OCMEHE_02372

5. Cytosine deaminase (CSND_1)
   Cytosine + H2O => Ammonia + Uracil  (cytosol)
   Genes: OCMEHE_01870

6. Carboxylic acid dissociation (H2CO3D2)
   H+ + Bicarbonate <=> Carbonic acid  (cytosol)
   Genes: none (spontaneous)

7. MTAM_1
   5-Formyltetrahydrofolate + H+ <=> H2O + 5,10-Methenyltetrahydrofolate  (cytosol)

8. NADH oxidase (NOX), EC 1.6.3.1, 1.6.3.3
   H+ + NADH + O2 => Hydrogen peroxide + NAD+  (cytosol)
   Genes: OCMEHE_02840

9. PDC
   2-(alpha-Hydroxyethyl)thiamine diphosphate <=> Acetaldehyde + Thiamine diphosphate  (cytosol)

10. Biomass reaction (Growth)
   0.000223 10-Formyltetrahydrofolate + 0.513689 L-Alanine + 0.000223 S-Adenosyl-L-methionine + 0.295792 L-Arginine + 0.241055 L-Asparagine + 0.241055 L-Aspartate + 54.1248 ATP + 0.005205 Calcium + 0.005205 Chloride + 0.000576 CoA + 0.0001 Co2+ + 0.133508 CTP + 0.000709 Copper + 0.09158 L-Cysteine + 0.026166 DATP + 0.027017 DCTP + 0.027017 DGTP + 0.026166 DTTP + 0.000223 FAD + 0.006715 Fe2+ + 0.007808 Iron (Fe3+) + 0.26316 L-Glutamine + 0.26316 L-Glutamate + 0.612638 Glycine + 0.001 Glycerol teichoic acid n45 unlinked unsubstituted + 0.001 Glycerol teichoic acid n45 unlinked D ala substituted + 0.001 Glycerol teichoic acid n45 unlinked glucose substituted + 0.215096 GTP + 48.6015 H2O + 0.094738 L-Histidine + 0.290529 L-Isoleucine + 0.195193 Potassium + 0.450531 L-Leucine + 5e-05 Lipoteichoic acid n24 linked glucose substituted + 5e-05 Lipoteichoic acid n24 linked N acetyl D glucosamine + 5e-05 Lipoteichoic acid n24 linked D alanine substituted + 5e-05 Lipoteichoic acid n24 linked unsubstituted + 0.343161 L-Lysine + 0.153686 L-Methionine + 0.008675 Magnesium + 0.000223 5,10-Methylenetetrahydrofolate + 0.000691 Manganese + 0.0001 Menaquinol 8 + 0.001831 NAD+ + 0.000447 NADP+ + 0.01 Peptidoglycan subunit of Bacillus subtilis + 0.185265 L-Phenylalanine + 0.221055 L-Proline + 0.000223 Pyridoxal 5'-phosphate + 0.000223 Riboflavin C17H20N4O6 + 0.215792 L-Serine + 0.004338 Sulfate + 0.000223 5,6,7,8-Tetrahydrofolate + 0.000223 Thiamine diphosphate + 0.253687 L-Threonine + 0.056843 L-Tryptophan + 0.137896 L-Tyrosine + 0.144104 UTP + 0.423162 L-Valine + 0.000341 Zinc => 53.95 ADP + 53.95 H+ + 53.9457 Phosphate + 0.773903 Diphosphate  (cytosol)

11. L-phenylalanine oxidoreductase (decarboxylating) (PHEOR)
   O2 + L-Phenylalanine => CO2 + H2O + 2 Phenylacetamide  (cytosol)

12. Amidase (AMID2_1)
   H2O + 2 Phenylacetamide => H+ + Ammonia + Phenylacetic acid  (cytosol)
   Genes: OCMEHE_01788

13. Thymidine kinase GTPThymidine (TMDK2)
   GTP + Thymidine => DTMP + GDP + H+  (cytosol)
   Genes: OCMEHE_00474

14. Aromatic amino acid aminotransferase tyrosine (aratyr4)
   Indolepyruvate + L-Tyrosine <=> 3-(4-Hydroxyphenyl)pyruvate + L-Tryptophan  (cytosol)

15. (R)-Propane-1,2-diol exchange (EX_12ppd__R_e)
   (R)-Propane-1,2-diol <=>  (extracellular space)

16. (S)-Propane-1,2-diol exchange (EX_12ppd__S_e)
   (S)-Propane-1,2-diol <=>  (extracellular space)

17. 1,4-alpha-D-glucan exchange (EX_14glucan_e), EC 2.4.1.161
   1,4-alpha-D-glucan <=>  (extracellular space)

18. 3,4-Dihydroxyphenylacetaldehyde exchange (EX_34dhpac_e)
   3,4-Dihydroxyphenylacetaldehyde <=>  (extracellular space)

19. 3 Hydroxy 4 acetylthiobutanoic acid exchange (EX_3h4atb_e)
   3 Hydroxy 4 acetylthiobutanoic acid <=>  (extracellular space)

20. Exchange reaction for hydroxy proline (EX_4hpro_LT_e)
   Trans 4 Hydroxy L proline <=>  (extracellular space)

21. 5-Dehydro-D-gluconate exchange (EX_5dglcn_e)
   5-Dehydro-D-gluconate <=>  (extracellular space)

22. 6 acetylthiohexanoic acid exchange (EX_6atha_e)
   6 acetylthiohexanoic acid <=>  (extracellular space)

23. 6 Phospho D gluconate exchange (EX_6pgc_e)
   6-Phospho-D-gluconate <=>  (extracellular space)

24. L-alanine-D-glutamate-meso-2,6-diaminoheptanedioate-D-alanine exchange (EX_LalaDgluMdapDala_e)
   L-alanine-D-glutamate-meso-2,6-diaminoheptanedioate-D-alanine <=>  (extracellular space)

25. L-alanine-L-glutamate exchange (EX_LalaLglu_e)
   L-alanine-L-glutamate <=>  (extracellular space)

26. Alpha L Arabinan exchange (EX_Larab_e)
   Alpha L Arabinan <=>  (extracellular space)

27. R  3 hydroxynonanoic acid exchange (EX_R_3hnonaa_e)
   3 hydroxynonanoic acid <=>  (extracellular space)

28. EX_abg4_e
   4-aminobenzoate-glutamate <=>  (extracellular space)

29. L Arabinitol exchange (EX_abt__L_e)
   L Arabinitol <=>  (extracellular space)

30. L Arabinitol exchange (EX_abt_e)
   L Arabinitol <=>  (extracellular space)

31. Acetaldehyde exchange (EX_acald_e)
   Acetaldehyde <=>  (extracellular space)

32. N-Acetyl-D-glucosamine exchange (EX_acgam_e)
   N-Acetyl-D-glucosamine <=>  (extracellular space)

33. N-Acetyl-D-mannosamine exchange (EX_acmana_e)
   N-Acetyl-D-mannosamine <=>  (extracellular space)

34. N-Acetylneuraminate exchange (EX_acnam_e)
   N-Acetylneuraminate <=>  (extracellular space)

35. EX actn R LPAREN e RPAREN (EX_actn__R_e)
   R Acetoin <=>  (extracellular space)

36. EX ad LPAREN e RPAREN (EX_ad_e)
   Acetamide <=>  (extracellular space)

37. Adenosine exchange (EX_adn_e)
   Adenosine <=>  (extracellular space)

38. Agmatine exchange (EX_agm_e)
   Agmatine <=>  (extracellular space)

39. Ala L asp L exchange (EX_ala_L_asp__L_e)
   Ala L asp L <=>  (extracellular space)

40. Ala L glu L exchange (EX_ala_L_glu__L_e)
   Ala L glu L <=>  (extracellular space)

41. D-Alanine exchange (EX_ala__D_e)
   D-Alanine <=>  (extracellular space)

42. L-Alanine exchange (EX_ala__L_e)
   L-Alanine <=>  (extracellular space)

43. L alaninylhistidine exchange (EX_alahis_e)
   L alaninylhistidine <=>  (extracellular space)

44. L alaninylleucine exchange (EX_alaleu_e)
   L alaninylleucine <=>  (extracellular space)

45. L alaninylthreonine exchange (EX_alathr_e)
   L alaninylthreonine <=>  (extracellular space)

46. L alaninyltryptophan exchange (EX_alatrp_e)
   L alaninyltryptophan <=>  (extracellular space)

47. AMP exchange (EX_amp_e)
   AMP <=>  (extracellular space)

48. N-Acetyl-D-glucosamine(anhydrous)N-Acetylmuramic acid exchange (EX_anhgm_e)
   N-Acetyl-D-glucosamine(anhydrous)N-Acetylmuramic acid <=>  (extracellular space)

49. D Arabinose exchange (EX_arab__D_e)
   D Arabinose <=>  (extracellular space)

50. L-Arabinose exchange (EX_arab__L_e)
   L-Arabinose <=>  (extracellular space)

51. Alpha-L-Arabinan (3 subunits) exchange (EX_araban__L_e)
   Alpha-L-Arabinan (3 subunits) <=>  (extracellular space)

52. 4-Hydroxy-benzyl alcohol exchange (EX_arbt6p_e)
   Arbutin 6-phosphate <=>  (extracellular space)

53. Arbutin exchange (EX_arbt_e)
   Arbutin <=>  (extracellular space)

54. L-Arginine exchange (EX_arg__L_e)
   L-Arginine <=>  (extracellular space)

55. L-Asparagine exchange (EX_asn__L_e)
   L-Asparagine <=>  (extracellular space)

56. L-Aspartate exchange (EX_asp__L_e)
   L-Aspartate <=>  (extracellular space)

57. Biotin exchange (EX_btn_e)
   Biotin <=>  (extracellular space)

58. Butanesulfonate exchange (EX_buts_e)
   Butanesulfonate <=>  (extracellular space)

59. Butanesulfonate exchange (EX_butso3_e)
   Butanesulfonate <=>  (extracellular space)

60. Benzoate exchange (EX_bz_e)
   Benzoate <=>  (extracellular space)

61. Calcium exchange (EX_ca2_e), EC 3.6.3.8
   Calcium <=>  (extracellular space)

62. Exchange reaction for carnosine (EX_carn_e)
   L-Carnosine <=>  (extracellular space)

63. Cellobiose exchange (EX_cellb_e)
   Cellobiose <=>  (extracellular space)

64. Cys-Gly exchange (EX_cgly_e)
   Cys Gly <=>  (extracellular space)

65. Choline exchange (EX_chol_e)
   Choline <=>  (extracellular space)

66. EX chols LPAREN e RPAREN (EX_chols_e)
   Choline sulfate <=>  (extracellular space)

67. Citrate exchange (EX_cit_e)
   Citrate <=>  (extracellular space)

68. Chloride exchange (EX_cl_e)
   Chloride <=>  (extracellular space)

69. CMP exchange (EX_cmp_e)
   CMP <=>  (extracellular space)

70. CO2 exchange (EX_co2_e)
   CO2 <=>  (extracellular space)

71. EX co LPAREN e RPAREN (EX_co_e)
   Carbon monoxide <=>  (extracellular space)

72. Co2+ exchange (EX_cobalt2_e)
   Co2+ <=>  (extracellular space)

73. Cytosine exchange (EX_csn_e)
   Cytosine <=>  (extracellular space)

74. Cu2+ exchange (EX_cu2_e)
   Copper <=>  (extracellular space)

75. Cu+ exchange (EX_cu_e)
   Cu+ <=>  (extracellular space)

76. Hydrogen cyanide exchange (EX_cyan_e)
   Hydrogen cyanide <=>  (extracellular space)

77. L-Cysteine exchange (EX_cys__L_e)
   L-Cysteine <=>  (extracellular space)

78. Deoxyadenosine exchange (EX_dad_2_e)
   Deoxyadenosine <=>  (extracellular space)

79. DAMP exchange (EX_damp_e)
   DAMP <=>  (extracellular space)

80. Decanoate (n-C10:0) exchange (EX_dca_e)
   Decanoate (n-C10:0) <=>  (extracellular space)

81. DCMP exchange (EX_dcmp_e)
   DCMP <=>  (extracellular space)

82. Deoxycytidine exchange (EX_dcyt_e)
   Deoxycytidine <=>  (extracellular space)

83. DGMP exchange (EX_dgmp_e)
   DGMP <=>  (extracellular space)

84. Deoxyguanosine exchange (EX_dgsn_e)
   Deoxyguanosine <=>  (extracellular space)

85. DIMP exchange (EX_dimp_e)
   DIMP C10H12N4O7P <=>  (extracellular space)

86. Deoxyinosine exchange (EX_din_e)
   Deoxyinosine <=>  (extracellular space)

87. Dimethyl sulfone exchange (EX_dmso2_e)
   Dimethyl sulfone <=>  (extracellular space)

88. Dopamine exchange (EX_dopa_e)
   Dopamine <=>  (extracellular space)

89. Deoxy D Ribose exchange (EX_drib_e)
   Deoxyribose <=>  (extracellular space)

90. DTMP exchange (EX_dtmp_e)
   DTMP <=>  (extracellular space)

91. DUMP exchange (EX_dump_e)
   DUMP <=>  (extracellular space)

92. Deoxyuridine exchange (EX_duri_e)
   Deoxyuridine <=>  (extracellular space)

93. Enterochelin exchange (EX_enter_e)
   Enterochelin <=>  (extracellular space)

94. Ethanolamine exchange (EX_etha_e)
   Ethanolamine <=>  (extracellular space)

95. Ethanesulfonate exchange (EX_eths_e)
   Ethanesulfonate <=>  (extracellular space)

96. Ethanesulfonate exchange (EX_ethso3_e)
   Ethanesulfonate <=>  (extracellular space)

97. Fe2+ exchange (EX_fe2_e)
   Fe2+ <=>  (extracellular space)

98. Fe3+ exchange (EX_fe3_e)
   Iron (Fe3+) <=>  (extracellular space)

99. Fe(III)dicitrate exchange (EX_fe3dcit_e)
   Fe(III)dicitrate <=>  (extracellular space)

100. Ferrypyoverdine  P putida KT2440 specific  exchange (EX_fe3pyovd_kt_e)
   Ferrypyoverdine P putida KT2440 specific <=>  (extracellular space)

101. Formamide exchange (EX_frmd_e)
   Formamide <=>  (extracellular space)

102. D-Fructose exchange (EX_fru_e)
   D-Fructose <=>  (extracellular space)

103. Sn-Glycero-3-phosphocholine exchange (EX_g3pc_e)
   Sn-Glycero-3-phosphocholine <=>  (extracellular space)

104. Sn-Glycero-3-phosphoethanolamine exchange (EX_g3pe_e)
   Sn-Glycero-3-phosphoethanolamine <=>  (extracellular space)

105. Beta D-Galactose exchange (EX_gal_bD_e)
   Beta D-Galactose <=>  (extracellular space)

106. D-Galactose exchange (EX_gal_e)
   D-Galactose <=>  (extracellular space)

107. D-Galactarate exchange (EX_galct__D_e)
   D-Galactarate <=>  (extracellular space)

108. Galactomannan(n=4 repeat units mannose, beta-1,4 man) exchange (EX_galman4_e)
   Galactomannan(n=4 repeat units mannose, alpha-1,4 man) <=>  (extracellular space)

109. Galactomannan(n=6 repeat units mannose, beta-1,4 man) exchange (EX_galman6_e)
   Galactomannan(n=6 repeat units mannose, alpha-1,4 man) <=>  (extracellular space)

110. Galactitol exchange (EX_galt_e)
   Galactitol <=>  (extracellular space)

111. D-Glucosamine exchange (EX_gam_e)
   D-Glucosamine <=>  (extracellular space)

112. D-Glucose exchange (EX_glc__D_e)
   D-Glucose <=>  (extracellular space)

113. EX_glc__aD_e
   Alpha D-glucose <=>  (extracellular space)

114. Glucomannan (n=4 repeat units, glc beta-1,4 man) exchange (EX_glcman4_e)
   Glucomannan (n=4 repeat units, glc beta-1,4 man) <=>  (extracellular space)

115. Glucomannan (n=6 repeat units, glc beta-1,4 man) exchange (EX_glcman6_e)
   Glucomannan (n=6 repeat units, glc beta-1,4 man) <=>  (extracellular space)

116. L-Glutamine exchange (EX_gln__L_e)
   L-Glutamine <=>  (extracellular space)

117. L-Glutamate exchange (EX_glu__L_e)
   L-Glutamate <=>  (extracellular space)

118. Beta-1,3/1,4-glucan (Barley, n=4, Glc beta1->3,4 Glc) exchange (EX_glucan4_e)
   Beta-1,3/1,4-glucan (Barley, n=4, Glc beta1->3,4 Glc) <=>  (extracellular space)

119. Beta-1,3/1,4-glucan (Barley, n=6, Glc beta1->3,4 Glc) exchange (EX_glucan6_e)
   Beta-1,3/1,4-glucan (Barley, n=6, Glc beta1->3,4 Glc) <=>  (extracellular space)

120. Gly asn L exchange (EX_gly_asn__L_e)
   Gly asn L <=>  (extracellular space)

121. Gly asp L exchange (EX_gly_asp__L_e)
   Gly asp L <=>  (extracellular space)

122. Glycine exchange (EX_gly_e)
   Glycine <=>  (extracellular space)

123. Gly glu L exchange (EX_gly_glu__L_e)
   Gly glu L <=>  (extracellular space)

124. Gly pro L exchange (EX_gly_pro__L_e)
   Gly pro L C7H12N2O3 <=>  (extracellular space)

125. D-Glyceraldehyde exchange (EX_glyald_e)
   D-Glyceraldehyde <=>  (extracellular space)

126. Glycine betaine exchange (EX_glyb_e)
   Glycine betaine <=>  (extracellular space)

127. Glycerol 3-phosphate exchange (EX_glyc3p_e)
   Glycerol 3-phosphate <=>  (extracellular space)

128. Glycerol exchange (EX_glyc_e)
   Glycerol <=>  (extracellular space)

129. L glycinylglutamine exchange (EX_glygln_e)
   L glycinylglutamine <=>  (extracellular space)

130. L glycinylglutamate exchange (EX_glyglu_e)
   L glycinylglutamate <=>  (extracellular space)

131. Exchange reaction for glycylglycine (EX_glygly_e)
   Glycylglycine <=>  (extracellular space)

132. L Glycinylmethionine exchange (EX_glymet_e)
   L Glycinylmethionine <=>  (extracellular space)

133. Exchange reaction for glycylphenylalaine (EX_glyphe_e)
   Glycylphenylalanine <=>  (extracellular space)

134. L glycinylserine exchange (EX_glyser_e)
   L glycinylserine <=>  (extracellular space)

135. GMP exchange (EX_gmp_e)
   GMP <=>  (extracellular space)

136. Guanosine exchange (EX_gsn_e)
   Guanosine <=>  (extracellular space)

137. Reduced glutathione exchange (EX_gthrd_e)
   Reduced glutathione <=>  (extracellular space)

138. Hydrogen peroxide exchange (EX_h2o2_e)
   Hydrogen peroxide <=>  (extracellular space)

139. H2O exchange (EX_h2o_e)
   H2O <=>  (extracellular space)

140. Hydrogen sulfide exchange (EX_h2s_e)
   Hydrogen sulfide <=>  (extracellular space)

141. H+ exchange (EX_h_e)
   H+ <=>  (extracellular space)

142. EX hco3 LPAREN e RPAREN (EX_hco3_e)
   Bicarbonate <=>  (extracellular space)

143. Hexanesulfonate exchange (EX_hexs_e)
   Hexanesulfonate <=>  (extracellular space)

144. L-Histidine exchange (EX_his__L_e)
   L-Histidine <=>  (extracellular space)

145. L histidinylglycine exchange (EX_hisgly_e)
   L histidinylglycine <=>  (extracellular space)

146. L histidinylhistidine exchange (EX_hishis_e)
   L histidinylhistidine <=>  (extracellular space)

147. L-Homoserine exchange (EX_hom__L_e)
   L-Homoserine <=>  (extracellular space)

148. Hexanoate (n-C6:0) exchange (EX_hxa_e)
   Hexanoate (n-C6:0) <=>  (extracellular space)

149. Indole 3 acetaldehyde exchange (EX_id3acald_e)
   Indole 3 acetaldehyde <=>  (extracellular space)

150. L-Isoleucine exchange (EX_ile__L_e)
   L-Isoleucine <=>  (extracellular space)

151. IMP exchange (EX_imp_e)
   IMP <=>  (extracellular space)

152. EX ind3ac LPAREN e RPAREN (EX_ind3ac_e)
   Indole 3 acetate <=>  (extracellular space)

153. Indole exchange (EX_indole_e)
   Indole <=>  (extracellular space)

154. Myo-Inositol exchange (EX_inost_e)
   Myo-Inositol <=>  (extracellular space)

155. Inosine exchange (EX_ins_e)
   Inosine <=>  (extracellular space)

156. Isethionic acid exchange (EX_isetac_e)
   Isethionic acid <=>  (extracellular space)

157. EX_istfrnA_e
   Iron bound extracellular staphyloferrin A <=>  (extracellular space)

158. EX_istfrnB_e
   Iron bound extracellular staphyloferrin B <=>  (extracellular space)

159. Isethionate exchange (EX_istnt_e)
   Isethionate <=>  (extracellular space)

160. K+ exchange (EX_k_e)
   Potassium <=>  (extracellular space)

161. Lactose exchange (EX_lcts_e)
   Lactose <=>  (extracellular space)

162. L-Leucine exchange (EX_leu__L_e)
   L-Leucine <=>  (extracellular space)

163. Exchange reaction for leucylleucine (EX_leuleu_e)
   Leucylleucine <=>  (extracellular space)

164. Lipoate exchange (EX_lipoate_e)
   Lipoate <=>  (extracellular space)

165. Laminaribiose exchange (EX_lmn2_e)
   Laminaribiose <=>  (extracellular space)

166. Linoleic acid (all cis C18:2) exchange (EX_lnlc_e)
   Linoleic acid (all cis C18:2) n-6 <=>  (extracellular space)

167. L-Lysine exchange (EX_lys__L_e)
   L-Lysine <=>  (extracellular space)

168. Maltose exchange (EX_malt_e)
   Maltose <=>  (extracellular space)

169. EX malthp LPAREN e RPAREN (EX_malthp_e)
   Maltoheptaose <=>  (extracellular space)

170. Maltohexaose exchange (EX_malthx_e)
   Maltohexaose <=>  (extracellular space)

171. Maltotriose exchange (EX_malttr_e)
   Maltotriose <=>  (extracellular space)

172. Maltotetraose exchange (EX_maltttr_e)
   Maltotetraose <=>  (extracellular space)

173. D Mannose 1 phosphate exchange (EX_man1p_e)
   D-Mannose 1-phosphate <=>  (extracellular space)

174. D-Mannose exchange (EX_man_e)
   D-Mannose <=>  (extracellular space)

175. Mannotetraose exchange (EX_manttr_e)
   Mannotetraose <=>  (extracellular space)

176. Melibiose exchange (EX_melib_e)
   Melibiose <=>  (extracellular space)

177. Met L ala L exchange (EX_met_L_ala__L_e)
   Met L ala L C8H16N2O3S <=>  (extracellular space)

178. D-Methionine exchange (EX_met__D_e)
   D-Methionine <=>  (extracellular space)

179. L-Methionine exchange (EX_met__L_e)
   L-Methionine <=>  (extracellular space)

180. L Methionine S oxide exchange (EX_metox_e)
   L Methionine S oxide <=>  (extracellular space)

181. Mg exchange (EX_mg2_e)
   Magnesium <=>  (extracellular space)

182. Mn2+ exchange (EX_mn2_e)
   Manganese <=>  (extracellular space)

183. D-Mannitol exchange (EX_mnl_e)
   D-Mannitol <=>  (extracellular space)

184. Molybdate exchange (EX_mobd_e)
   Molybdate <=>  (extracellular space)

185. Methanesulfonate exchange (EX_mso3_e)
   Methanesulfonate <=>  (extracellular space)

186. Ammonia exchange (EX_nh4_e)
   Ammonium <=>  (extracellular space)

187. Nitrite exchange (EX_no2_e)
   Nitrite <=>  (extracellular space)

188. Nitrate exchange (EX_no3_e)
   Nitrate <=>  (extracellular space)

189. O2 exchange (EX_o2_e)
   O2 <=>  (extracellular space)

190. Octanoate (n-C8:0) exchange (EX_octa_e)
   Octanoate (n-C8:0) <=>  (extracellular space)

191. Ornithine exchange (EX_orn_e)
   Ornithine <=>  (extracellular space)

192. Phenylacetaldehyde exchange (EX_pacald_e)
   Phenylacetaldehyde <=>  (extracellular space)

193. Phenylethyl alcohol exchange (EX_pea_e)
   Phenylethyl alcohol <=>  (extracellular space)

194. Phenethylamine exchange (EX_peamn_e)
   Phenethylamine <=>  (extracellular space)

195. EX pentso3 LPAREN e RPAREN (EX_pentso3_e)
   Pentanesulfonate <=>  (extracellular space)

196. L-Phenylalanine exchange (EX_phe__L_e)
   L-Phenylalanine <=>  (extracellular space)

197. 10 Phenyldecanoic acid exchange (EX_phedca_e)
   10 Phenyldecanoic acid <=>  (extracellular space)

198. Protoheme exchange (EX_pheme_e)
   Protoheme <=>  (extracellular space)

199. 9 Phenylnonanoic acid exchange (EX_phenona_e)
   9 Phenylnonanoic acid <=>  (extracellular space)

200. Phosphate exchange (EX_pi_e)
   Phosphate <=>  (extracellular space)

201. L-Proline exchange (EX_pro__L_e)
   L-Proline <=>  (extracellular space)

202. L-Prolinylglycine exchange (EX_progly_e)
   L-Prolinylglycine <=>  (extracellular space)

203. EX_prohisglu_e
   Proline-histidine-glutamine tripeptide <=>  (extracellular space)

204. Putrescine exchange (EX_ptrc_e)
   Putrescine <=>  (extracellular space)

205. Petroselaidic acid exchange (EX_ptsla_e)
   Petroselaidic acid <=>  (extracellular space)

206. Pyoverdine  P putida specific  exchange (EX_pyovd_kt_e)
   Pyoverdine P putida specific <=>  (extracellular space)

207. Quinate exchange (EX_quin_e)
   Quinate <=>  (extracellular space)

208. Raffinose exchange (EX_raffin_e)
   Raffinose <=>  (extracellular space)

209. D-Ribose exchange (EX_rib__D_e)
   D-Ribose <=>  (extracellular space)

210. L-Rhamnose exchange (EX_rmn_e)
   L-Rhamnose <=>  (extracellular space)

211. Salmochelin S4 exchange (EX_salchs4_e)
   Salmochelin-S4 <=>  (extracellular space)

212. Salmochelin S4 Fe III exchange (EX_salchs4fe_e)
   Salmochelin-S4-Fe-III <=>  (extracellular space)

213. D-Sorbitol exchange (EX_sbt__D_e)
   D-Sorbitol <=>  (extracellular space)

214. Selenate exchange (EX_sel_e)
   Selenate <=>  (extracellular space)

215. L-Serine exchange (EX_ser__L_e)
   L-Serine <=>  (extracellular space)

216. EX_serglugly_e
   Serine-glutamine-glycine tripeptide <=>  (extracellular space)

217. Shikimate exchange (EX_skm_e)
   Shikimate <=>  (extracellular space)

218. Selenite exchange (EX_slnt_e)
   Selenite <=>  (extracellular space)

219. Sulfite exchange (EX_so3_e)
   Sulfite <=>  (extracellular space)

220. Sulfate exchange (EX_so4_e)
   Sulfate <=>  (extracellular space)

221. Spermidine exchange (EX_spmd_e)
   Spermidine <=>  (extracellular space)

222. EX_stfrnA_e
   Staphyloferrin A <=>  (extracellular space)

223. EX_stfrnB_e
   Staphyloferrin B <=>  (extracellular space)

224. Succinate exchange (EX_succ_e)
   Succinate <=>  (extracellular space)

225. Sucrose exchange (EX_sucr_e)
   Sucrose <=>  (extracellular space)

226. Sulfoacetate exchange (EX_sula_e)
   Sulfoacetate <=>  (extracellular space)

227. Sulfoacetate exchange (EX_sulfac_e)
   Sulfoacetate <=>  (extracellular space)

228. Taurine exchange (EX_taur_e)
   Taurine <=>  (extracellular space)

229. Thiocyanate exchange (EX_tcynt_e)
   Thiocyanate <=>  (extracellular space)

230. Tetrathionate exchange (EX_tet_e)
   Tetrathionate <=>  (extracellular space)

231. Thiamin exchange (EX_thm_e)
   Thiamin <=>  (extracellular space)

232. L-Threonine exchange (EX_thr__L_e)
   L-Threonine <=>  (extracellular space)

233. Thymidine exchange (EX_thymd_e)
   Thymidine <=>  (extracellular space)

234. Trehalose exchange (EX_tre_e)
   Trehalose <=>  (extracellular space)

235. L-Tryptophan exchange (EX_trp__L_e)
   L-Tryptophan <=>  (extracellular space)

236. Thiosulfate exchange (EX_tsul_e)
   Thiosulfate <=>  (extracellular space)

237. L-Tyrosine exchange (EX_tyr__L_e)
   L-Tyrosine <=>  (extracellular space)

238. UMP exchange (EX_ump_e)
   UMP <=>  (extracellular space)

239. Uridine exchange (EX_uri_e)
   Uridine <=>  (extracellular space)

240. L-Valine exchange (EX_val__L_e)
   L-Valine <=>  (extracellular space)

241. Xanthosine 5'-phosphate exchange (EX_xmp_e)
   Xanthosine 5'-phosphate <=>  (extracellular space)

242. Xanthosine exchange (EX_xtsn_e)
   Xanthosine <=>  (extracellular space)

243. Xylotriose exchange (EX_xyl3_e)
   Xylotriose <=>  (extracellular space)

244. D-Xylose exchange (EX_xyl__D_e)
   D-Xylose <=>  (extracellular space)

245. Xylan (4 backbone units, 1 glcur side chain) exchange (EX_xylan4_e)
   Xylan (4 backbone units, 1 glcur side chain) <=>  (extracellular space)

246. Xylobiose exchange (EX_xylb_e)
   Xylobiose <=>  (extracellular space)

247. Zinc exchange (EX_zn2_e)
   Zinc <=>  (extracellular space)